AGORA 1.03 Clostridium ramosum VPI 0427, DSM 1402: Glycine, serine, alanine, and threonine metabolism
Organism: Clostridium ramosum VPI 0427, DSM 1402
13 reactions and 17 genes.

- L-2-amino-3-oxobutanoic acid + H+ → ammonioacetone + CO2 in the cytosol. L-2-amino-3-oxobutanoate decarboxylation (spontaneous) (EC 1.1.1.381), no gene assigned.
- L-aspartate(1-) + ATP → 4-Phospho-L-aspartate + ADP in the cytosol. aspartate kinase, irreversible, encoded by 445974.6.peg.1575 or 445974.6.peg.2445 or 445974.6.peg.725 or 445974.6.peg.999.
- L-Aspartate 4-semialdehyde + NADP+ + phosphate ⇌ 4-Phospho-L-aspartate + H+ + NADPH in the cytosol. aspartate-semialdehyde dehydrogenase (EC 1.2.1.11), encoded by 445974.6.peg.1574.
- L-homoserine + NAD+ ⇌ L-Aspartate 4-semialdehyde + H+ + NADH in the cytosol. homoserine dehydrogenase (NADH), encoded by 445974.6.peg.1576.
- L-homoserine + NADP+ ⇌ L-Aspartate 4-semialdehyde + H+ + NADPH in the cytosol. homoserine dehydrogenase (NADPH) (EC 1.1.1.3), encoded by 445974.6.peg.1576.
- ATP + L-homoserine → ADP + H+ + O-phosphonato-L-homoserine(2-) in the cytosol. homoserine kinase (EC 2.7.1.39), encoded by 445974.6.peg.1578 or 445974.6.peg.456.
- H2O + O-phosphonato-L-homoserine(2-) → phosphate + L-threonine in the cytosol. Threonine Synthase (EC 4.2.3.1), encoded by 445974.6.peg.1577.
- L-threonine → acetaldehyde + Glycine in the cytosol. Threonine aldolase, encoded by 445974.6.peg.1420.
- L-serine + 5,6,7,8-Tetrahydrofolate ⇌ Glycine + H2O + 5,10-Methylenetetrahydrofolate in the cytosol. Glycine Hydroxymethyltransferase, Reversible (EC 2.1.2.1), encoded by 445974.6.peg.533.
- L-threonine → 2-Oxobutanoate + Ammonium in the cytosol. L-Threonine Deaminase (EC 4.3.1.19), encoded by 445974.6.peg.1528.
- 3-Phospho-D-glycerate + NAD+ ⇌ 3-phosphonatooxypyruvate(3-) + H+ + NADH in the cytosol. 3-Phospho-D-glycerateNAD+ 2-oxidoreductase, encoded by 445974.6.peg.2071 or 445974.6.peg.2539 or 445974.6.peg.70.
- 3-phosphonatooxypyruvate(3-) + L-glutamate(1-) → 2-Oxoglutarate + O-Phospho-L-serine in the cytosol. Phosphoserine Transaminase (EC 2.6.1.52), encoded by 445974.6.peg.2540.
- H2O + O-Phospho-L-serine → phosphate + L-serine in the cytosol. Phosphoserine Phosphatase (L-Serine) (EC 3.1.3.3), encoded by 445974.6.peg.1691.

Genes: 445974.6.peg.1574, 445974.6.peg.1575, 445974.6.peg.2445, 445974.6.peg.725, 445974.6.peg.999, 445974.6.peg.533, 445974.6.peg.1576, 445974.6.peg.1578, 445974.6.peg.456, 445974.6.peg.2071, 445974.6.peg.2539, 445974.6.peg.70, 445974.6.peg.2540, 445974.6.peg.1691, 445974.6.peg.1420, 445974.6.peg.1528, 445974.6.peg.1577